One subsystem of EMBL GEMs Ureaplasma parvum serovar 3 str ATCC 27815, a genome-scale metabolic model of Ureaplasma parvum serovar 3 str ATCC 27815: 44 reactions and 8 genes.
The model file names no subsystems; reactions are grouped by the subsystem or pathway that their identifiers have in BiGG, VMH, KEGG or MetaCyc, so a group may be only a fragment of its pathway.

- AMP [extracellular space] + H+ [extracellular space] <-> AMP [cytosol] + H+ [cytosol]. AMP transport inout via proton symport, no gene assigned.
- L-Aspartate [extracellular space] + H+ [extracellular space] <-> L-Aspartate [cytosol] + H+ [cytosol]. L aspartate reversible transport via proton symport, no gene assigned.
- ATP [cytosol] + Calcium [cytosol] + H2O [cytosol] -> ADP [cytosol] + H+ [cytosol] + Phosphate [cytosol] + Calcium [extracellular space]. Calcium efflux  via ABC system (EC 3.6.3, 3.6.3.8), encoded by WP_012316988.1.
- Calcium [cytosol] + H+ [extracellular space] <-> H+ [cytosol] + Calcium [extracellular space]. Calcium transport inout via proton antiporter, no gene assigned.
- H+ [cytosol] + 2 Chloride [extracellular space] <-> 2 Chloride [cytosol] + H+ [extracellular space]. Chloride transport via proton antiport (2:1) (periplasm), no gene assigned.
- CMP [extracellular space] + H+ [extracellular space] <-> CMP [cytosol] + H+ [cytosol]. CMP transport inout via proton symport, no gene assigned.
- CoA [extracellular space] <-> CoA [cytosol]. COAt, no gene assigned.
- Cys-Gly [extracellular space] + H+ [extracellular space] -> Cys-Gly [cytosol] + H+ [cytosol]. Cys Gly transport in via symport, no gene assigned.
- Dodecanoate (n-C12:0) [periplasm] + H+ [periplasm] -> Dodecanoate (n-C12:0) [cytosol] + H+ [cytosol]. Dodecanoate transport via proton symport, no gene assigned.
- ATP [cytosol] + H2O [cytosol] + Fe2+ [extracellular space] -> ADP [cytosol] + Fe2+ [cytosol] + H+ [cytosol] + Phosphate [cytosol]. Iron (II) transport via ABC system, encoded by WP_006688686.1.
- Fe3+ [extracellular space] -> Fe3+ [cytosol]. Ferric iron uptake, plasma membrane, no gene assigned.
- H+ [extracellular space] + Folate [extracellular space] <-> H+ [cytosol] + Folate [cytosol]. Folate transport via proton simport, no gene assigned.
- ATP [cytosol] + H2O [cytosol] + L-Glutamine [extracellular space] -> ADP [cytosol] + L-Glutamine [cytosol] + H+ [cytosol] + Phosphate [cytosol]. L-glutamine transport via ABC system (EC 3.6.3.21), no gene assigned.
- H+ [periplasm] + Hexadecanoate (n-C16:0) [periplasm] -> H+ [cytosol] + Hexadecanoate (n-C16:0) [cytosol]. Hexadecanoate transport via proton symport, no gene assigned.
- H+ [extracellular space] + L-Histidine [extracellular space] <-> H+ [cytosol] + L-Histidine [cytosol]. L histidine reversible transport via proton symport, no gene assigned.
- H+ [extracellular space] + L-Isoleucine [extracellular space] <-> H+ [cytosol] + L-Isoleucine [cytosol]. L isoleucine reversible transport via proton symport, no gene assigned.
- H+ [extracellular space] + Inosine [extracellular space] -> H+ [cytosol] + Inosine [cytosol]. Inosine transport in via proton symport, no gene assigned.
- Potassium [extracellular space] -> Potassium [cytosol]. Potassium transport via uniport (facilitated diffusion), no gene assigned.
- H+ [extracellular space] + L-Leucine [extracellular space] <-> H+ [cytosol] + L-Leucine [cytosol]. L leucine reversible transport via proton symport, no gene assigned.
- H+ [extracellular space] + D-Mannose 1-phosphate [extracellular space] <-> H+ [cytosol] + D-Mannose 1-phosphate [cytosol]. MAN1P transport inout via proton symport, no gene assigned.
- Magnesium [extracellular space] -> Magnesium [cytosol]. Magnesium transport in/out via permease (no H+), encoded by WP_006688603.1.
- H+ [extracellular space] + Mn2+ [extracellular space] -> H+ [cytosol] + Mn2+ [cytosol]. Manganese transport in via proton symport, no gene assigned.
- H+ [periplasm] + Octadecanoate (n-C18:0) [periplasm] -> H+ [cytosol] + Octadecanoate (n-C18:0) [cytosol]. Octadecanoate transport via proton symport, no gene assigned.
- H+ [periplasm] + Octadecenoate (n-C18:1) [periplasm] -> H+ [cytosol] + Octadecenoate (n-C18:1) [cytosol]. Octadecenoate transport via proton symport, no gene assigned.
- H+ [extracellular space] + L-Phenylalanine [extracellular space] <-> H+ [cytosol] + L-Phenylalanine [cytosol]. L phenylalanine reversible transport via proton symport, no gene assigned.
- ATP [cytosol] + H2O [cytosol] + Phosphate [extracellular space] -> ADP [cytosol] + H+ [cytosol] + 2 Phosphate [cytosol]. Phosphate transport via ABC system (EC 3.6.3.27), encoded by WP_006688921.1.
- H2O [cytosol] + Sodium [cytosol] + Diphosphate [cytosol] -> H+ [cytosol] + 2 Phosphate [cytosol] + Sodium [extracellular space]. Inorganic diphosphatase (sodium translocation), no gene assigned.
- H+ [extracellular space] + Riboflavin [extracellular space] -> H+ [cytosol] + Riboflavin [cytosol]. Riboflavin transport in via proton symport, no gene assigned.
- H+ [extracellular space] + L-Serine [extracellular space] <-> H+ [cytosol] + L-Serine [cytosol]. L serine reversible transport via proton symport, no gene assigned.
- H+ [extracellular space] + Shikimate [extracellular space] <-> H+ [cytosol] + Shikimate [cytosol]. SKMt2, no gene assigned.
- H+ [extracellular space] + Sulfate [extracellular space] -> H+ [cytosol] + Sulfate [cytosol]. Sulfate transport in via proton symport, no gene assigned.
- Sulfur [extracellular space] <-> Sulfur [cytosol]. Sulfur diffusion, spontaneous (no gene).
- H+ [extracellular space] + Thymidine [extracellular space] -> H+ [cytosol] + Thymidine [cytosol]. Thymidine transport in via proton symport, no gene assigned.
- H+ [extracellular space] + Thymine [extracellular space] <-> H+ [cytosol] + Thymine [cytosol]. Thymine transport inout via proton symport, no gene assigned.
- H+ [extracellular space] + L-Threonine [extracellular space] <-> H+ [cytosol] + L-Threonine [cytosol]. L threonine reversible transport via proton symport, no gene assigned.
- H+ [extracellular space] + L-Tryptophan [extracellular space] <-> H+ [cytosol] + L-Tryptophan [cytosol]. L tryptophan reversible transport via proton symport, no gene assigned.
- H+ [periplasm] + Tetradecanoate (n-C14:0) [periplasm] -> H+ [cytosol] + Tetradecanoate (n-C14:0) [cytosol]. Tetradecanoate transport via proton symport, no gene assigned.
- H+ [extracellular space] + L-Tyrosine [extracellular space] <-> H+ [cytosol] + L-Tyrosine [cytosol]. L tyrosine reversible transport via proton symport, no gene assigned.
- H+ [extracellular space] + L-Valine [extracellular space] <-> H+ [cytosol] + L-Valine [cytosol]. L valine reversible transport via proton symport, no gene assigned.
- ATP [cytosol] + H2O [cytosol] + Zinc [extracellular space] -> ADP [cytosol] + H+ [cytosol] + Phosphate [cytosol] + Zinc [cytosol]. Zinc transport via ABC system (EC 3.6.3.5), no gene assigned.
- ATP [cytosol] + H2O [cytosol] + Co2+ [extracellular space] -> ADP [cytosol] + Co2+ [cytosol] + H+ [cytosol] + Phosphate [cytosol]. Cobalt transport via ABC system, encoded by WP_006688425.1 and WP_006688554.1 and WP_006688626.1.
- Co2+ [cytosol] <-> Co2+ [extracellular space]. Cobalt (Co+2) transport via diffusion (extracellular to cytoplasm), no gene assigned.
- ATP [cytosol] + H2O [cytosol] + Cu2+ [extracellular space] -> ADP [cytosol] + Cu2+ [cytosol] + H+ [cytosol] + Phosphate [cytosol]. Copper transport via ABC system (EC 3.6.3.4), no gene assigned.
- ATP [cytosol] + Cu2+ [cytosol] + H2O [cytosol] -> ADP [cytosol] + H+ [cytosol] + Phosphate [cytosol] + Cu2+ [extracellular space]. Copper export via ATPase (EC 3.6.3.4), encoded by WP_006688858.1.

Genes: WP_012316988.1, WP_006688425.1, WP_006688554.1, WP_006688626.1, WP_006688858.1, WP_006688686.1, WP_006688603.1, WP_006688921.1

Subsystem: Transport